EMBL GEMs Rhodobacter sphaeroides ATCC 17025: Central Metabolism
Organism: Rhodobacter sphaeroides ATCC 17025
5 reactions and 8 genes.
The model file names no subsystems; reactions are grouped by the subsystem or pathway that their identifiers have in BiGG, VMH, KEGG or MetaCyc, so a group may be only a fragment of its pathway.

reaction | equation | compartment | EC | gene rule | PMID
G3PD: Glycerol-3-phosphate dehydrogenase (FAD) | FAD + Glycerol 3-phosphate -> Dihydroxyacetone phosphate + FADH2 | cytosol | 1.1.99.5 | WP_011908246.1 | -
INS2D: Inositol 2-dehydrogenase | Myo-Inositol + NAD+ -> H+ + NADH + 2-Inosose | cytosol | 1.1.1.18 | WP_011909392.1 | -
OCOAT1: 3-oxoacid CoA-transferase (Succinyl-CoA: acetoacetate) | Acetoacetate + Succinyl-CoA -> Acetoacetyl-CoA + Succinate | cytosol | 2.8.3.5 | WP_011910051.1 or WP_011910052.1 or (WP_011910051.1 and WP_011910052.1) | -
PPDK: Pyruvate,phosphate dikinase. | ATP + Phosphate + Pyruvate -> AMP + H+ + Phosphoenolpyruvate + Diphosphate | cytosol | 2.7.9.1 | WP_011907700.1 | -
RBPC: Ribulose-bisphosphate carboxylase | CO2 + H2O + D-Ribulose 1,5-bisphosphate -> 2 3-Phospho-D-glycerate + 2 H+ | cytosol | 4.1.1.39 | WP_011911067.1 or (WP_011911025.1 and WP_011911026.1) | -